A KEGG organism pathway
Organism: Gordonia sp. 135 (Prokaryotes > Bacteria > Actinomycetota > Gordonia)
Genes are placed on KEGG's reference pathway by orthology. The organism may not use every step.
Only part of this genome's gene assignments is listed here.

Interactions and regulation (reference wiring, genes placed by orthology)
- Key: -> activation, -| inhibition, => induced expression, =| repressed expression, --- binding, -+- dissociation, ..> indirect effect, -/- lost interaction, ... state change.
- Orthophosphate is linked to GKZ92_04355 [senX3] (relation type not given)
- Potassium cation -> GKZ92_19385 [kdpD]
- CO is linked to GKZ92_07800 [devS]/GKZ92_13460 [devS] (relation type not given)
- Nitric oxide is linked to GKZ92_07800 [devS]/GKZ92_13460 [devS] (relation type not given)

Genes
- GKZ92_02565: NAD-dependent malic enzyme [K00027; EC 1.1.1.38]
- GKZ92_04135: cytochrome ubiquinol oxidase subunit I [K00425; EC 7.1.1.7]
- cydB (GKZ92_04140): cytochrome d ubiquinol oxidase subunit II [K00426; EC 7.1.1.7]
- GKZ92_07185: acetyl-CoA C-acyltransferase [K00626; EC 2.3.1.9]
- GKZ92_07615: acetyl-CoA C-acetyltransferase [K00626; EC 2.3.1.9]
- GKZ92_09115: acetyl-CoA C-acyltransferase [K00626; EC 2.3.1.9]
- GKZ92_15230: acetyl-CoA C-acetyltransferase [K00626; EC 2.3.1.9]
- GKZ92_16325: acetyl-CoA acetyltransferase [K00626; EC 2.3.1.9]
- GKZ92_18845: thiolase domain-containing protein [K00626; EC 2.3.1.9]
- GKZ92_18875: steroid 3-ketoacyl-CoA thiolase [K00626; EC 2.3.1.9]
- GKZ92_18975: acetyl-CoA C-acetyltransferase [K00626; EC 2.3.1.9]
- GKZ92_19865: acetyl-CoA C-acyltransferase [K00626; EC 2.3.1.9]
- GKZ92_20115: acetyl-CoA C-acyltransferase [K00626; EC 2.3.1.9]
- GKZ92_20370: thiolase family protein [K00626; EC 2.3.1.9]
- GKZ92_21005: acetyl-CoA C-acetyltransferase [K00626; EC 2.3.1.9]
- GKZ92_21285: acetyl-CoA C-acetyltransferase [K00626; EC 2.3.1.9]
- GKZ92_13740: [protein-PII] uridylyltransferase [K00990; EC 2.7.7.59]
- GKZ92_07715: alkaline phosphatase [K01113; EC 3.1.3.1]
- GKZ92_13250: alkaline phosphatase [K01113; EC 3.1.3.1]
- glsA (GKZ92_05150): glutaminase A [K01425; EC 3.5.1.2]
- glsA (GKZ92_09095): glutaminase A [K01425; EC 3.5.1.2]
- kdpA (GKZ92_19400): potassium-transporting ATPase potassium-binding subunit [K01546]
- kdpB (GKZ92_19395): potassium-transporting ATPase subunit KdpB [K01547; EC 7.2.2.6]
- GKZ92_00520: CoA ester lyase [K01644; EC 4.1.3.34]
- GKZ92_06615: CoA ester lyase [K01644; EC 4.1.3.34]
- GKZ92_21075: CoA ester lyase [K01644; EC 4.1.3.34]
- GKZ92_06235: glutamine synthetase type III [K01915; EC 6.3.1.2]
- glnA (GKZ92_14800): type I glutamate--ammonia ligase [K01915; EC 6.3.1.2]
- glnA (GKZ92_14830): type I glutamate--ammonia ligase [K01915; EC 6.3.1.2]
- GKZ92_15625: glutamine synthetase [K01915; EC 6.3.1.2]
- GKZ92_22060: glutamine synthetase [K01915; EC 6.3.1.2]
- glnT (GKZ92_22490): type III glutamate--ammonia ligase [K01915; EC 6.3.1.2]
- pstS (GKZ92_18685): phosphate transport system substrate-binding protein [K02040]
- GKZ92_12175: heme A synthase [K02259; EC 1.17.99.9]
- GKZ92_02370: TadA family conjugal transfer-associated ATPase [K02283; EC 7.4.2.8]
- dnaA (GKZ92_00005): chromosomal replication initiator protein [K02313]
- GKZ92_08715: trypsin-like serine protease [K04771; EC 3.4.21.107]
- uraH (GKZ92_08490): hydroxyisourate hydrolase [K07127; EC 3.5.2.17]
- GKZ92_11255: peptidase M15 [K07260; EC 3.4.17.14]
- GKZ92_19385: DUF4118 domain-containing protein [K07646; EC 2.7.13.3]
- GKZ92_06780: HAMP domain-containing protein [K07653; EC 2.7.13.3]
- GKZ92_17520: HAMP domain-containing protein [K07654; EC 2.7.13.3]
- GKZ92_07800: GAF domain-containing protein [K07682; EC 2.7.13.3]
- GKZ92_13460: GAF domain-containing protein [K07682; EC 2.7.13.3]
- GKZ92_04355: two-component sensor histidine kinase [K07768; EC 2.7.13.3]
- GKZ92_01915: D-alanyl-D-alanine dipeptidase [K08641; EC 3.4.13.22]
- GKZ92_16890: ATP-binding cassette domain-containing protein [K11603; EC 7.2.2.5]
- GKZ92_04815: low molecular weight phosphotyrosine protein phosphatase [K25307; EC 3.1.3.48]
- GKZ92_14885: low molecular weight phosphotyrosine protein phosphatase [K25307; EC 3.1.3.48]

The pathway described above: Two-component system - Gordonia sp. 135
KEGG pathway god02020
Class: Environmental Information Processing > Signal transduction
